One subsystem of SRR9205614.asm1 (Gibbons-Lab/2021_microbiome_course_data), a genome-scale metabolic model of an organism or community that the file does not name: 42 reactions and 34 genes.
The model file names no subsystems; reactions are grouped by the subsystem or pathway that their identifiers have in BiGG, VMH, KEGG or MetaCyc, so a group may be only a fragment of its pathway.

1. 3-hydroxyacyl-[acyl-carrier-protein] dehydratase (n-C8:0), EC 2.3.1.-, 2.3.1.85, 2.3.1.86, 4.2.1.58, 4.2.1.59, 4.2.1.61
   (R)-3-Hydroxyoctanoyl-[acyl-carrier protein] => H2O + Trans-Oct-2-enoyl-[acyl-carrier protein]  (cytosol)
   Genes: k141_87_7

2. Enoyl-[acyl-carrier-protein] reductase (NADH) (n-C8:0), EC 2.3.1.-
   H+ + NADH + Trans-Oct-2-enoyl-[acyl-carrier protein] => NAD+ + Octanoyl-ACP (n-C8:0ACP)  (cytosol)
   Genes: k141_82_185

3. Fatty-acyl-ACP hydrolase, EC 3.1.2.21
   H2O + Octanoyl-ACP (n-C8:0ACP) => Acyl carrier protein + H+ + Octanoate (n-C8:0)  (cytosol)

4. Acyl-[acyl-carrier-protein] synthetase  (n-C14:1), EC 6.2.1.20
   Acyl carrier protein + ATP + Tetradecenoate (n-C14:1) => AMP + Diphosphate + Cis-tetradec-7-enoyl-[acyl-carrier protein] (n-C14:1)  (cytosol)
   Genes: k141_64_42 or k141_77_47 or (k141_26_91 and k141_77_47)

5. Acyl-[acyl-carrier-protein] synthetase  (n-C16:1)
   Acyl carrier protein + ATP + Hexadecenoate (n-C16:1) => AMP + Cis-hexadec-9-enoyl-[acyl-carrier protein] (n-C16:1) + Diphosphate  (cytosol)
   Genes: k141_64_42 or k141_77_47 or (k141_26_91 and k141_77_47)

6. Acyl-[acyl-carrier-protein] synthetase  (n-C12:0), EC 6.2.1.
   Acyl carrier protein + ATP + Dodecanoate (n-C12:0) => AMP + Dodecanoyl-ACP (n-C12:0ACP) + Diphosphate  (cytosol)
   Genes: k141_64_42 or k141_77_47 or (k141_26_91 and k141_77_47)

7. Acyl-[acyl-carrier-protein] synthetase  (n-C8:0), EC 6.2.1.
   Acyl carrier protein + ATP + Octanoate (n-C8:0) => AMP + Octanoyl-ACP (n-C8:0ACP) + Diphosphate  (cytosol)
   Genes: k141_64_42 or k141_77_47 or (k141_26_91 and k141_77_47)

8. D-alanine-D-alanine ligase (reversible), EC 6.3.2.4
   2 D-Alanine + ATP <=> ADP + D-Alanyl-D-alanine + H+ + Phosphate  (cytosol)
   Genes: k141_73_166

9. UDP-N-acetylmuramoyl-L-alanyl-D-glutamyl-meso-2,6-diaminopimeloyl-D-alanyl-D-alanine synthetase, EC 6.3.2.10
   D-Alanyl-D-alanine + ATP + UDP-N-acetylmuramoyl-L-alanyl-D-gamma-glutamyl-meso-2,6-diaminopimelate => ADP + H+ + Phosphate + UDP-N-acetylmuramoyl-L-alanyl-D-glutamyl-meso-2,6-diaminopimeloyl-D-alanyl-D-alanine  (cytosol)
   Genes: k141_73_118

10. Phospho-N-acetylmuramoyl-pentapeptide-transferase (meso-2,6-diaminopimelate), EC 2.7.8.13
   Undecaprenyl phosphate + UDP-N-acetylmuramoyl-L-alanyl-D-glutamyl-meso-2,6-diaminopimeloyl-D-alanyl-D-alanine => Undecaprenyl-diphospho-N-acetylmuramoyl-L-alanyl-D-glutamyl-meso-2,6-diaminopimeloyl-D-alanyl-D-alanine + UMP  (cytosol)
   Genes: k141_77_142

11. UDP-N-acetylglucosamine-N-acetylmuramyl-(pentapeptide)pyrophosphoryl-undecaprenol N-acetylglucosamine transferase, EC 2.4.1.227
   UDP-N-acetyl-D-glucosamine + Undecaprenyl-diphospho-N-acetylmuramoyl-L-alanyl-D-glutamyl-meso-2,6-diaminopimeloyl-D-alanyl-D-alanine => H+ + Undecaprenyl-diphospho-N-acetylmuramoyl-(N-acetylglucosamine)-L-ala-D-glu-meso-2,6-diaminopimeloyl-D-ala-D-ala + UDP  (cytosol)
   Genes: k141_77_139

12. Fatty-acid-CoA ligase (decanoate transport via vectoral Co-A coupling)
   ATP [cytosol] + CoA [cytosol] + Decanoate (n-C10:0) [periplasm] + H+ [periplasm] => AMP [cytosol] + Decanoyl-CoA (n-C10:0CoA) [cytosol] + H+ [cytosol] + Diphosphate [cytosol]
   Genes: k141_14_41 or k141_64_42 or k141_73_217 or k141_83_82

13. Fatty-acid-CoA ligase (dodecanoate transport via vectoral Co-A coupling)
   ATP [cytosol] + CoA [cytosol] + Dodecanoate (n-C12:0) [periplasm] + H+ [periplasm] => AMP [cytosol] + Dodecanoyl-CoA (n-C12:0CoA) [cytosol] + H+ [cytosol] + Diphosphate [cytosol]
   Genes: k141_14_41 or k141_64_42 or k141_73_217 or k141_83_82

14. Fatty-acid-CoA thioesterase (dodecanoate), EC 3.1.2.2
   Dodecanoyl-CoA (n-C12:0CoA) + H2O => CoA + Dodecanoate (n-C12:0) + H+  (cytosol)

15. Fatty-acid-CoA ligase (tetradecanoate transport via vectoral Co-A coupling)
   ATP [cytosol] + CoA [cytosol] + H+ [periplasm] + Tetradecanoate (n-C14:0) [periplasm] => AMP [cytosol] + H+ [cytosol] + Diphosphate [cytosol] + Tetradecanoyl-CoA (n-C14:0CoA) [cytosol]
   Genes: k141_14_41 or k141_64_42 or k141_73_217 or k141_83_82

16. Fatty-acid-CoA ligase (tetradecenoate transport via vectoral Co-A coupling)
   ATP [cytosol] + CoA [cytosol] + H+ [periplasm] + Tetradecenoate (n-C14:1) [periplasm] => AMP [cytosol] + H+ [cytosol] + Diphosphate [cytosol] + Tetradecenoyl-CoA (n-C14:1CoA) [cytosol]
   Genes: k141_14_41 or k141_64_42 or k141_73_217 or k141_83_82

17. Fatty-acid-CoA thioesterase (tetradecenoate)
   H2O + Tetradecenoyl-CoA (n-C14:1CoA) => CoA + H+ + Tetradecenoate (n-C14:1)  (cytosol)

18. Fatty-acid-CoA ligase (hexadecanoate transport via vectoral Co-A coupling)
   ATP [cytosol] + CoA [cytosol] + H+ [periplasm] + Hexadecanoate (n-C16:0) [periplasm] => AMP [cytosol] + H+ [cytosol] + Palmitoyl-CoA (n-C16:0CoA) [cytosol] + Diphosphate [cytosol]
   Genes: k141_14_41 or k141_64_42 or k141_73_217 or k141_83_82

19. Fatty-acid-CoA thioesterase (hexadecanoate), EC 3.1.2.2, 3.1.2.22
   H2O + Palmitoyl-CoA (n-C16:0CoA) => CoA + H+ + Hexadecanoate (n-C16:0)  (cytosol)

20. Fatty-acid-CoA ligase (hexadecenoate transport via vectoral Co-A coupling)
   ATP [cytosol] + CoA [cytosol] + H+ [periplasm] + Hexadecenoate (n-C16:1) [periplasm] => AMP [cytosol] + H+ [cytosol] + Hexadecenoyl-CoA (n-C16:1CoA) [cytosol] + Diphosphate [cytosol]
   Genes: k141_14_41 or k141_64_42 or k141_73_217 or k141_83_82

21. Fatty-acid-CoA thioesterase (hexadecenoate)
   H2O + Hexadecenoyl-CoA (n-C16:1CoA) => CoA + H+ + Hexadecenoate (n-C16:1)  (cytosol)

22. Fatty-acid-CoA ligase (octadecanoate transport via vectoral Co-A coupling)
   ATP [cytosol] + CoA [cytosol] + H+ [periplasm] + Octadecanoate (n-C18:0) [periplasm] => AMP [cytosol] + H+ [cytosol] + Diphosphate [cytosol] + Stearoyl-CoA (n-C18:0CoA) [cytosol]
   Genes: k141_14_41 or k141_64_42 or k141_73_217 or k141_83_82

23. Fatty-acid-CoA ligase (octadecenoate transport via vectoral Co-A coupling)
   ATP [cytosol] + CoA [cytosol] + H+ [periplasm] + Octadecenoate (n-C18:1) [periplasm] => AMP [cytosol] + H+ [cytosol] + Octadecenoyl-CoA (n-C18:1CoA) [cytosol] + Diphosphate [cytosol]
   Genes: k141_14_41 or k141_64_42 or k141_73_217 or k141_83_82

24. Fatty-acid-CoA thioesterase (octadecenoate)
   H2O + Octadecenoyl-CoA (n-C18:1CoA) => CoA + H+ + Octadecenoate (n-C18:1)  (cytosol)

25. Fatty-acid-CoA ligase (hexanoate transport via vectoral Co-A coupling)
   ATP [cytosol] + CoA [cytosol] + H+ [periplasm] + Hexanoate (n-C6:0) [periplasm] => AMP [cytosol] + H+ [cytosol] + Hexanoyl-CoA (n-C6:0CoA) [cytosol] + Diphosphate [cytosol]
   Genes: k141_14_41 or k141_64_42 or k141_73_217 or k141_83_82

26. Fatty-acid-CoA thioesterase (hexanoate)
   H2O + Hexanoyl-CoA (n-C6:0CoA) => CoA + H+ + Hexanoate (n-C6:0)  (cytosol)

27. Fatty-acid-CoA ligase (octanoate transport via vectoral Co-A coupling)
   ATP [cytosol] + CoA [cytosol] + H+ [periplasm] + Octanoate (n-C8:0) [periplasm] => AMP [cytosol] + H+ [cytosol] + Octanoyl-CoA (n-C8:0CoA) [cytosol] + Diphosphate [cytosol]
   Genes: k141_14_41 or k141_64_42 or k141_73_217 or k141_83_82

28. Glucosamine-1-phosphate N-acetyltransferase, EC 2.3.1.157, 2.3.1.4
   Acetyl-CoA + D-Glucosamine 1-phosphate => N-Acetyl-D-glucosamine 1-phosphate + CoA + H+  (cytosol)
   Genes: k141_105_145 or k141_25_43 or k141_45_2 or k141_82_123

29. UDP-N-acetylglucosamine diphosphorylase, EC 2.7.7.23
   N-Acetyl-D-glucosamine 1-phosphate + H+ + UTP => Diphosphate + UDP-N-acetyl-D-glucosamine  (cytosol)
   Genes: k141_105_145 or k141_25_43 or k141_45_2 or k141_82_123

30. UDP-N-acetylglucosamine 1-carboxyvinyltransferase, EC 2.5.1.7
   Phosphoenolpyruvate + UDP-N-acetyl-D-glucosamine => Phosphate + UDP-N-acetyl-3-O-(1-carboxyvinyl)-D-glucosamine  (cytosol)
   Genes: k141_21_250

31. UDP-N-acetylenolpyruvoylglucosamine reductase, EC 1.3.1.98
   H+ + NADPH + UDP-N-acetyl-3-O-(1-carboxyvinyl)-D-glucosamine => NADP+ + UDP-N-acetylmuramate  (cytosol)
   Genes: k141_122_152

32. UDP-N-acetylmuramoyl-L-alanine synthetase, EC 6.3.2.8
   L-Alanine + ATP + UDP-N-acetylmuramate => ADP + H+ + Phosphate + UDP-N-acetylmuramoyl-L-alanine  (cytosol)
   Genes: k141_77_138 or k141_77_141

33. UDP-N-acetylmuramoyl-L-alanyl-D-glutamate synthetase, EC 6.3.2.9
   ATP + D-Glutamate + UDP-N-acetylmuramoyl-L-alanine => ADP + H+ + Phosphate + UDP-N-acetylmuramoyl-L-alanyl-D-glutamate  (cytosol)
   Genes: k141_77_141

34. UDP-N-acetylmuramoyl-L-alanyl-D-glutamyl-meso-2,6-diaminopimelate synthetase, EC 6.3.2.13
   Meso-2,6-Diaminoheptanedioate + ATP + UDP-N-acetylmuramoyl-L-alanyl-D-glutamate => ADP + H+ + Phosphate + UDP-N-acetylmuramoyl-L-alanyl-D-gamma-glutamyl-meso-2,6-diaminopimelate  (cytosol)
   Genes: k141_77_143

35. UTP-glucose-1-phosphate uridylyltransferase (irreversible), EC 2.7.7.64, 2.7.7.9
   D-Glucose 1-phosphate + H+ + UTP => Diphosphate + UDPglucose  (cytosol)
   Genes: k141_105_136 or k141_45_2 or k141_82_123

36. Glutamine-fructose-6-phosphate transaminase, EC 2.6.1.16
   D-Fructose 6-phosphate + L-Glutamine => D-Glucosamine 6-phosphate + L-Glutamate  (cytosol)
   Genes: k141_105_125 or k141_80_1

37. Phosphoglucosamine mutase, EC 5.4.2.10
   D-Glucosamine 1-phosphate <=> D-Glucosamine 6-phosphate  (cytosol)
   Genes: k141_46_100 or k141_82_194

38. Glutamate racemase, EC 5.1.1.3
   D-Glutamate <=> L-Glutamate  (cytosol)
   Genes: k141_73_177

39. Mannose-1-phosphate guanylyltransferase (GDP), EC 2.7.7.22
   GDP + H+ + D-Mannose 1-phosphate => GDP-D-mannose + Phosphate  (cytosol)
   Genes: k141_105_153 or k141_14_42 or k141_79_35 or k141_89_123

40. Myo-inositol 1-phosphatase, EC 3.1.3.25
   H2O + 1D-myo-Inositol 1-phosphate => Myo-Inositol + Phosphate  (cytosol)
   Genes: k141_14_21

41. Undecaprenyl-diphosphatase
   H2O + Undecaprenyl diphosphate => H+ + Phosphate + Undecaprenyl phosphate  (cytosol)
   Genes: k141_102_7 or k141_125_63

42. Undecaprenyl-diphosphatase (periplasm)
   H2O + Undecaprenyl diphosphate => H+ + Phosphate + Undecaprenyl phosphate  (extracellular space)
   Genes: k141_125_63

Subsystem: Cell Envelope Biosynthesis